Escherichia coli 042 (maitevs/proyecto_redes): Folate Metabolism
Organism: Escherichia coli 042
17 reactions and 21 genes.
The model file names no subsystems; reactions are grouped by the subsystem or pathway that their identifiers have in BiGG, VMH, KEGG or MetaCyc, so a group may be only a fragment of its pathway.

1. Glutamate formiminotransferase (EC 2.1.2.5) @ Glutamate formyltransferase (GLUFORT)
   L-glutamate + 5-Formiminotetrahydrofolate <-> 5,6,7,8-Tetrahydrofolate + N-formimino glutamate  (cytosol)
   Genes: WP_000004454.1 or EC042_RS18995

2. TetrahydrofolateL-glutamate gamma-ligase (ADP-forming) (FPGS_tm), EC 6.3.2.17
   ATP-energy + L-glutamate + 5,6,7,8-Tetrahydrofolate -> ADP + Proton + Hydrogenphosphate + Tetrahydrofolyl-[Glu](2)  (cytosol)
   Genes: 216592.3.2674_11_19.peg

3. Glycine Cleavage System (GLYCL), EC 1.4.4.2, 1.8.1.4, 2.1.2.10
   Glycine + Nicotinamide adenine dinucleotide + 5,6,7,8-Tetrahydrofolate -> Carbon dioxide + 5,10-Methylenetetrahydrofolate + Nicotinamide adenine dinucleotide - reduced + Ammonium  (cytosol)
   Genes: EC042_RS14450 or WP_001028614.1

4. Methylenetetrahydrofolate reductase NADPH2 (METFR)
   Nicotinamide adenine dinucleotide phosphate + 5-Methyltetrahydrofolate <-> Proton + Nicotinamide adenine dinucleotide phosphate - reduced + 5,10-Methylenetetrahydrofolate  (cytosol)
   Genes: EC042_RS23030 or WP_000007512.1

5. Methylenetetrahydrofolate Dehydrogenase (NADP) (MTHFD), EC 1.5.1.5
   5,10-Methylenetetrahydrofolate + Nicotinamide adenine dinucleotide phosphate <-> 5,10-Methenyltetrahydrofolate + Nicotinamide adenine dinucleotide phosphate - reduced  (cytosol)
   Genes: EC042_RS02965 and EC042_RS02965

6. Methenyltetrahydrofolate Cyclohydrolase (MTHFC), EC 1.5.1.15, 3.5.4.9
   Water + 5,10-Methenyltetrahydrofolate <-> 10-Formyltetrahydrofolate + Proton  (cytosol)
   Genes: EC042_RS02965 and EC042_RS02965

7. Formyltetrahydrofolate deformylase (FTHFD), EC 3.5.1.10
   10-Formyltetrahydrofolate + Water -> Formate + Proton + 5,6,7,8-Tetrahydrofolate  (cytosol)
   Genes: EC042_RS06775 or WP_000555849.1

8. Rxn03005 (THFHL)
   N2-Formyl-N1-(5-phospho-D-ribosyl)glycinamide + 2 Proton + 5,6,7,8-Tetrahydrofolate <-> N1-(5-Phospho-D-ribosyl)glycinamide + Water + 5,10-Methenyltetrahydrofolate  (cytosol)
   Genes: WP_001028614.1 or EC042_RS14450

9. Aminomethyltransferase (FOMETR)
   5-formyltetrahydrofolate(2-) + Proton <-> Water + 5,10-Methenyltetrahydrofolate  (cytosol)
   Genes: EC042_RS14450 or WP_001028614.1

10. 5-Formyltetrahydrofolate:L-glutamate N-formiminotransferase (5MTHFGLUNFT)
   5-formyltetrahydrofolate(2-) + L-glutamate <-> Proton + N-Formyl-L-glutamate + 5,6,7,8-Tetrahydrofolate  (cytosol)
   Genes: EC042_RS18995 or WP_000004454.1

11. Folylpolyglutamate Synthetase (10Fthf) (FPGS7)
   10-Formyltetrahydrofolate + ATP-energy + 4 L-glutamate -> 10-formyltetrahydrofolate-[Glu](5) + ADP + Proton + 3 Water + Hydrogenphosphate  (cytosol)
   Genes: EC042_RS13675 and EC042_RS13675

12. Dihydrofolate reductase (DHFOR2)
   7,8-Dihydrofolate + Nicotinamide adenine dinucleotide phosphate <-> Folate + Nicotinamide adenine dinucleotide phosphate - reduced  (cytosol)
   Genes: EC042_RS09420 or (WP_001487721.1 or EC042_RS00290)

13. 5-Formethyltetrahydrofolate Cyclo-Ligase (FTHFCL), EC 6.3.3.2
   5-formyltetrahydrofolate(2-) + ATP-energy -> ADP + 5,10-Methenyltetrahydrofolate + Hydrogenphosphate  (cytosol)
   Genes: EC042_RS16675 or WP_000192748.1

14. 2-amino-4-hydroxy-6-hydroxymethyldihydropteridine diphosphokinase (HPPK)
   2-Amino-4-hydroxy-6-hydroxymethyl-7,8-dihydropteridine + ATP-energy -> 2-Amino-4-hydroxy-6-hydroxymethyl-7,8-dihydropteridine diphosphate + AMP + Proton  (cytosol)
   Genes: 216592.3.152.peg

15. Dihydropteroate synthase (FOLD3), EC 2.5.1.15
   2-Amino-4-hydroxy-6-hydroxymethyl-7,8-dihydropteridine diphosphate + 4-Aminobenzoate -> Dihydropteroate + Diphosphate  (cytosol)
   Genes: 216592.3.3601.peg

16. Alkaline phosphatase (Dihydroneopterin) (AKP1), EC 3.1.3.1
   7,8-dihydroneopterin 3-triphosphate(4-) + 3 Water -> Dihydroneopterin + 2 Proton + 3 Hydrogenphosphate  (cytosol)
   Genes: EC042_RS02180 or WP_000814390.1

17. Meso-diaminopimelate D-dehydrogenase (DAPMDH)
   Meso-2,6-Diaminoheptanedioate + Water + Nicotinamide adenine dinucleotide phosphate <-> Proton + L-2-Amino-6-oxopimelate + Nicotinamide adenine dinucleotide phosphate - reduced + Ammonium  (cytosol)
   Genes: 216592.3.3168.peg

Genes: WP_000004454.1, EC042_RS18995, EC042_RS23030, WP_000007512.1, EC042_RS06775, WP_000555849.1, EC042_RS09420, WP_001487721.1, EC042_RS00290, 216592.3.3601.peg, EC042_RS13675, 216592.3.2674_11_19.peg, EC042_RS16675, WP_000192748.1, 216592.3.152.peg, EC042_RS02965, EC042_RS02180, WP_000814390.1, 216592.3.3168.peg, EC042_RS14450, WP_001028614.1